Drug metabolism in Moraxella catarrhalis 46P47B1
Subsystem of AGORA2 Moraxella catarrhalis 46P47B1, a genome-scale metabolic model of Moraxella catarrhalis 46P47B1, version 2.01. It holds 5 reactions and 1 gene.
Reactions are grouped by the subsystem they have in other AGORA2 strains.

1. Chloramphenicol Microbiota nitroreduction
   Chloramphenicol + proton + Nicotinamide adenine dinucleotide phosphate - reduced <=> Water + Nicotinamide adenine dinucleotide phosphate + Nitrosochloramphenicol  (cytoplasm)
   Genes: 857578.3.438.peg

2. Cytochrome Cbb3 oxidase (Ubiquinol), periplasmatic
   4 proton [cytoplasm] + 0.5 O2 [cytoplasm] + Ubiquinol-8 [cytoplasm] => Water [cytoplasm] + 4 proton [periplasm] + Ubiquinone-8 [cytoplasm]

3. Clonazepam Microbiota nitroreduction
   Clonazepam + 3 proton + 3 Nicotinamide adenine dinucleotide phosphate - reduced <=> 7-Aminoclonazepam + 2 Water + 3 Nicotinamide adenine dinucleotide phosphate  (cytoplasm)
   Genes: 857578.3.438.peg

4. Nitrazepam Microbiota nitroreduction
   3 proton + 3 Nicotinamide adenine dinucleotide phosphate - reduced + Nitrazepam, Benzalin, Neozepam <=> 7-Amino Nitrozepam + 2 Water + 3 Nicotinamide adenine dinucleotide phosphate  (cytoplasm)
   Genes: 857578.3.438.peg

5. NAD(P) transhydrogenase, periplasmatic, EC 1.6.1.1
   2 proton [periplasm] + Nicotinamide adenine dinucleotide - reduced [cytoplasm] + Nicotinamide adenine dinucleotide phosphate [cytoplasm] => 2 proton [cytoplasm] + Nicotinamide adenine dinucleotide [cytoplasm] + Nicotinamide adenine dinucleotide phosphate - reduced [cytoplasm]